One subsystem of Mergem of  translated to metanetx (mergem v1.1.0) (natJimenez/eukaryo_methods), a genome-scale metabolic model of an organism or community that the file does not name: 3 reactions and 8 genes.

1. dihydropyrimidine dehydrogenase
   5,6-dihydrouracil + NADP+ <=> uracil + NADPH + H+  (cytosol)
   Genes: gp_EGV__NINE____NINE____THREE____SEVEN____ZERO______FOUR____SIX______ONE__ or gp_EGV__NINE____NINE____SIX____FIVE____THREE______FOUR____SIX______ONE__ or gp_EGW__ONE____TWO____ZERO____FIVE____ONE______FOUR____SIX______ONE__

2. dihydropyrimidinase
   H2O + 5,6-dihydrouracil <=> H+ + 3-ureidopropanoate  (cytosol)
   Genes: gp_EGW__ZERO____FIVE____SEVEN____NINE____SIX______FOUR____SIX______ONE__ or gp_EGW__ONE____THREE____EIGHT____ONE____FOUR______FOUR____SIX______ONE__ or gp_EGW__ZERO____SIX____THREE____FIVE____SEVEN______FOUR____SIX______ONE__ or gp_EGV__NINE____SIX____TWO____SIX____TWO______FOUR____SIX______ONE__

3. β-ureidopropionase
   3-ureidopropanoate + H2O + 2 H+ => β-alanine + ammonium + CO2  (cytosol)
   Genes: gp_EGW__ONE____TWO____ONE____FOUR____FOUR______FOUR____SIX______ONE__

Subsystem: uracil degradation I (reductive)